Transport in Homo sapiens (part 27 of 37)
Subsystem of ecHuman-GEM-integrated (HanhanXioyoge/ECOMAP), a genome-scale metabolic model of Homo sapiens. It holds 7881 reactions and 648 genes.
The model file names no subsystems; reactions are grouped by the subsystem or pathway that their identifiers have in BiGG, VMH, KEGG or MetaCyc, so a group may be only a fragment of its pathway.

reaction | equation | compartment | EC | gene rule | PMID
MAR11786: Transport by ABCg2 into Extracellular Space | ATP [cytosol] + H2O [cytosol] + protoporphyrin [cytosol] -> ADP [cytosol] + H+ [cytosol] + Pi [cytosol] + protoporphyrin [extracellular] | several | 3.6.3.44 | ABCG2 | -
MAR11791: Transport in via Sodium Symport into Extracellular Space | Na+ [extracellular] + selenomethionine [extracellular] -> Na+ [cytosol] + selenomethionine [cytosol] | several | - | (CLTRN and SLC6A19) or (ACE2 and SLC6A19) or SLC38A1 or SLC38A2 or SLC22A5 or SLC6A14 | -
MAR11960: Assumed Passive Diffusion into Extracellular Space | selenomethionine [extracellular] <-> selenomethionine [cytosol] | several | - | - | -
MAR11792_EXP_1: Transport (ATP-Dependent) into Extracellular Space | (18R)-HEPE [cytosol] + ATP [cytosol] + H2O [cytosol] -> (18R)-HEPE [extracellular] + ADP [cytosol] + H+ [cytosol] + Pi [cytosol] | several | 3.6.3.44 | ABCC1 | -
MAR11792_EXP_2: Transport (ATP-Dependent) into Extracellular Space | (18R)-HEPE [cytosol] + ATP [cytosol] + H2O [cytosol] -> (18R)-HEPE [extracellular] + ADP [cytosol] + H+ [cytosol] + Pi [cytosol] | several | 3.6.3.44 | ABCC4 | -
MAR11793: Transport (ATP-Dependent) into Extracellular Space | 5(S)-HEPE [cytosol] + ATP [cytosol] + H2O [cytosol] -> 5(S)-HEPE [extracellular] + ADP [cytosol] + H+ [cytosol] + Pi [cytosol] | several | - | ABCC1 or ABCC4 | -
MAR11794_EXP_1: Transport (ATP-Dependent) into Extracellular Space | 5,15-DiHETE [cytosol] + ATP [cytosol] + H2O [cytosol] -> 5,15-DiHETE [extracellular] + ADP [cytosol] + H+ [cytosol] + Pi [cytosol] | several | 3.6.3.44 | ABCC1 | -
MAR11794_EXP_2: Transport (ATP-Dependent) into Extracellular Space | 5,15-DiHETE [cytosol] + ATP [cytosol] + H2O [cytosol] -> 5,15-DiHETE [extracellular] + ADP [cytosol] + H+ [cytosol] + Pi [cytosol] | several | 3.6.3.44 | ABCC4 | -
MAR11795: Transport (ATP-Dependent) into Extracellular Space | 15-deoxy-prostaglandin J2 [cytosol] + ATP [cytosol] + H2O [cytosol] -> 15-deoxy-prostaglandin J2 [extracellular] + ADP [cytosol] + H+ [cytosol] + Pi [cytosol] | several | - | ABCC1 or ABCC4 | -
MAR11796_EXP_1: Transport (ATP-Dependent) into Extracellular Space | 11-dehydro-thromboxane B2 [cytosol] + ATP [cytosol] + H2O [cytosol] -> 11-dehydro-thromboxane B2 [extracellular] + ADP [cytosol] + H+ [cytosol] + Pi [cytosol] | several | 3.6.3.44 | ABCC1 | -
MAR11796_EXP_2: Transport (ATP-Dependent) into Extracellular Space | 11-dehydro-thromboxane B2 [cytosol] + ATP [cytosol] + H2O [cytosol] -> 11-dehydro-thromboxane B2 [extracellular] + ADP [cytosol] + H+ [cytosol] + Pi [cytosol] | several | 3.6.3.44 | ABCC4 | -
MAR11801: Transport by Ent1/Ent2 into Extracellular Space | quinonoid dihydrobiopterin [extracellular] <-> quinonoid dihydrobiopterin [cytosol] | several | - | SLC29A1 or SLC29A2 | -
MAR11802_EXP_1: Export Mediated by ATP Binding Cassette (ABC) Transporters | ATP [cytosol] + H2O [cytosol] + sphingosine-1-phosphate [cytosol] -> ADP [cytosol] + H+ [cytosol] + Pi [cytosol] + sphingosine-1-phosphate [extracellular] | several | 3.6.3.44 | ABCC1 | -
MAR11802_EXP_2: Export Mediated by ATP Binding Cassette (ABC) Transporters | ATP [cytosol] + H2O [cytosol] + sphingosine-1-phosphate [cytosol] -> ADP [cytosol] + H+ [cytosol] + Pi [cytosol] + sphingosine-1-phosphate [extracellular] | several | 3.6.3.44 | ABCA1 | -
MAR11807: Facilitated Diffusion Through Uniport Octs Transporters into Extracellular Space | 1,3-diaminopropane [cytosol] <-> 1,3-diaminopropane [extracellular] | several | - | SLC22A2 or SLC22A3 or SLC22A1 | -
MAR11812: (3, 4-Dihydroxyphenyl)Acetate (Dopac) Transport, Cytosol | 3,4-dihydroxyphenylacetate [cytosol] <-> 3,4-dihydroxyphenylacetate [extracellular] | several | - | SLC22A8 or SLC22A6 | -
MAR11813: 3, 4-Dihydroxymandelate Transport, Cytosol | 3,4-dihydroxymandelate [cytosol] <-> 3,4-dihydroxymandelate [extracellular] | several | - | SLC22A8 or SLC22A6 | -
MAR11814: 5-Methoxytryptophol Transport, Cytosol | 5-methoxytryptophol [cytosol] <-> 5-methoxytryptophol [extracellular] | several | - | SLC22A8 or SLC22A6 | -
MAR11816: Transport of Isobutyrylglycine into Cytosol | isobutyrylglycine [mitochondria] -> isobutyrylglycine [cytosol] | several | - | - | -
MAR11817: Transport of Isobutyrylglycine into Extracellular Space | isobutyrylglycine [cytosol] -> isobutyrylglycine [extracellular] | several | 3.1.2.2 | - | -
MAR11819: Transport of N-Acetyl-L-Cysteine into Cytosol | N-acetyl-L-cysteine [mitochondria] <-> N-acetyl-L-cysteine [cytosol] | several | - | - | -
MAR11820: Transport of N-Acetyl-L-Cysteine into Extracellular Space | N-acetyl-L-cysteine [cytosol] <-> N-acetyl-L-cysteine [extracellular] | several | - | - | -
MAR11824: Transport of 4-Hydroxybenzoate, Extracellular Space | 4-hydroxybenzoate [cytosol] -> 4-hydroxybenzoate [extracellular] | several | - | - | -
MAR11825: Transport of Succinic Semialdehyde, Mitochondrial | succinate semialdehyde [mitochondria] <-> succinate semialdehyde [cytosol] | several | - | - | -
MAR11826: Transport of Succinic Semialdehyde, Extracellular Space | succinate semialdehyde [cytosol] <-> succinate semialdehyde [extracellular] | several | 3.1.2.2 | - | -
MAR11828: Transport of 15(R)-HEPE, Endoplasmatic Reticulum, Active Transport | 15(R)-HEPE [endoplasmic reticulum] + ATP [endoplasmic reticulum] + H2O [endoplasmic reticulum] -> 15(R)-HEPE [cytosol] + ADP [endoplasmic reticulum] + H+ [endoplasmic reticulum] + Pi [endoplasmic reticulum] | several | - | - | -
MAR11829: Transport of 15(R)-HEPE, Extracellular Space, Active Transport | 15(R)-HEPE [cytosol] + ATP [cytosol] + H2O [cytosol] -> 15(R)-HEPE [extracellular] + ADP [cytosol] + H+ [cytosol] + Pi [cytosol] | several | 3.1.2.2 | - | -
MAR11831: Transport of Succinic Semialdehyde, Mitochondrial | ecgonine-methyl ester [endoplasmic reticulum] <-> ecgonine-methyl ester [cytosol] | several | - | - | -
MAR11832: Transport of Succinic Semialdehyde, Extracellular Space | ecgonine-methyl ester [cytosol] <-> ecgonine-methyl ester [extracellular] | several | - | - | -
MAR11834: Transport of 12 Hydroxy Arachidonic Acid, Endoplasmatic Reticulum, Active Transport | 12-hydroxy-arachidonate [endoplasmic reticulum] + ATP [endoplasmic reticulum] + H2O [endoplasmic reticulum] -> 12-hydroxy-arachidonate [cytosol] + ADP [endoplasmic reticulum] + H+ [endoplasmic reticulum] + Pi [endoplasmic reticulum] | several | - | - | -
MAR11835: Transport of 12 Hydroxy Arachidonic Acid, Extracellular Space, Active Transport | 12-hydroxy-arachidonate [cytosol] + ATP [cytosol] + H2O [cytosol] -> 12-hydroxy-arachidonate [extracellular] + ADP [cytosol] + H+ [cytosol] + Pi [cytosol] | several | - | - | -
MAR11837: Transport of 18 Hydroxy Arachidonic Acid, Endoplasmatic Reticulum, Active Transport | 18-hydroxy-arachidonate [endoplasmic reticulum] + ATP [endoplasmic reticulum] + H2O [endoplasmic reticulum] -> 18-hydroxy-arachidonate [cytosol] + ADP [endoplasmic reticulum] + H+ [endoplasmic reticulum] + Pi [endoplasmic reticulum] | several | - | - | -
MAR11838: Transport of 18 Hydroxy Arachidonic Acid, Extracellular Space, Active Transport | 18-hydroxy-arachidonate [cytosol] + ATP [cytosol] + H2O [cytosol] -> 18-hydroxy-arachidonate [extracellular] + ADP [cytosol] + H+ [cytosol] + Pi [cytosol] | several | - | - | -
MAR11840: Transport of Squalene, Endoplasmatic Reticulum, within Chylomicron | squalene [endoplasmic reticulum] -> squalene [cytosol] | several | - | - | -
MAR11841: Transport of Squalene, Extracellular Space, within Chylomicron | squalene [cytosol] -> squalene [extracellular] | several | - | - | -
MAR11845: Transport of 5-Guanidino-2-Oxopentanoic Acid, Peroxisomal | 5-guanidino-2-oxopentanoate [peroxisome] <-> 5-guanidino-2-oxopentanoate [cytosol] | several | - | - | -
MAR11846: Transport of 5-Guanidino-2-Oxopentanoic Acid, Extracellular | 5-guanidino-2-oxopentanoate [cytosol] <-> 5-guanidino-2-oxopentanoate [extracellular] | several | - | - | -
MAR11849: Transport of 3Beta-Hydroxyandrost-5-En-17-One | ATP [cytosol] + dehydroepiandrosterone [cytosol] + H2O [cytosol] -> ADP [cytosol] + dehydroepiandrosterone [extracellular] + H+ [cytosol] + Pi [cytosol] | several | - | - | -
MAR11851: Transport of 16Alpha-Hydroxydehydroepiandrosterone, Endoplasmatic Reticulum | 16alpha-hydroxydehydroepiandrosterone [endoplasmic reticulum] + ATP [cytosol] + H2O [cytosol] -> 16alpha-hydroxydehydroepiandrosterone [cytosol] + ADP [cytosol] + H+ [cytosol] + Pi [cytosol] | several | - | - | -
MAR11758: Transport of 16Alpha-Hydroxydehydroepiandrosterone, Extracellular | 16alpha-hydroxydehydroepiandrosterone [cytosol] + ATP [cytosol] + H2O [cytosol] -> 16alpha-hydroxydehydroepiandrosterone [extracellular] + ADP [cytosol] + H+ [cytosol] + Pi [cytosol] | several | - | ABCB1 | -
MAR11854: Transport of 5Alpha-Androstane-3, 17-Dione, Endoplasmatic Reticulum | 5alpha-androstane-3,17-dione [endoplasmic reticulum] + ATP [cytosol] + H2O [cytosol] -> 5alpha-androstane-3,17-dione [cytosol] + ADP [cytosol] + H+ [cytosol] + Pi [cytosol] | several | - | - | -
MAR11760: Transport of 5Alpha-Androstane-3, 17-Dione, Extracellular | 5alpha-androstane-3,17-dione [cytosol] + ATP [cytosol] + H2O [cytosol] -> 5alpha-androstane-3,17-dione [extracellular] + ADP [cytosol] + H+ [cytosol] + Pi [cytosol] | several | - | ABCB1 | -
MAR11857: Transport of Estrone, Extracellular | ATP [cytosol] + estrone [cytosol] + H2O [cytosol] -> ADP [cytosol] + estrone [extracellular] + H+ [cytosol] + Pi [cytosol] | several | - | - | -
MAR11859: Transport of 2-Hydroxyestrone, Extracellular | 2-hydroxyestrone [cytosol] + ATP [cytosol] + H2O [cytosol] -> 2-hydroxyestrone [extracellular] + ADP [cytosol] + H+ [cytosol] + Pi [cytosol] | several | - | - | -
MAR11872: Transport of Cholesterol-Ester-Palm, Endoplasmatic Reticulum, within Lipoproteins | cholesterol-ester-palm [endoplasmic reticulum] -> cholesterol-ester-palm [cytosol] | several | - | - | -
MAR11873: Transport of Cholesterol-Ester-Palm, Extracellular Space, within Lipoproteins | cholesterol-ester-palm [cytosol] -> cholesterol-ester-palm [extracellular] | several | - | - | -
MAR11877: Transport of (24S)-24-Hydroxycholesterol, Endoplasmatic Reticulum, within Lipoproteins | 24-hydroxycholesterol [endoplasmic reticulum] -> 24-hydroxycholesterol [cytosol] | several | - | - | -
MAR11878: Transport of (24S)-24-Hydroxycholesterol, Extracellular Space, within Lipoproteins | 24-hydroxycholesterol [cytosol] -> 24-hydroxycholesterol [extracellular] | several | - | - | -
MAR11882: Transport of 25-Hydroxycholesterol, Endoplasmatic Reticulum, within Lipoproteins | 25-hydroxycholesterol [endoplasmic reticulum] -> 25-hydroxycholesterol [cytosol] | several | - | - | -
MAR11883: Transport of 25-Hydroxycholesterol, Extracellular Space, within Lipoproteins | 25-hydroxycholesterol [cytosol] -> 25-hydroxycholesterol [extracellular] | several | - | - | -
MAR11885: Transport of Desmosterol, Endoplasmatic Reticulum, within Lipoproteins | desmosterol [endoplasmic reticulum] -> desmosterol [cytosol] | several | - | - | -
MAR11886: Transport of Desmosterol, Extracellular Space, within Lipoproteins | desmosterol [cytosol] -> desmosterol [extracellular] | several | - | - | -
MAR11888: Transport of Cholesterol Sulfate, Extracellular Space, within Lipoproteins | cholesterol-sulfate [cytosol] -> cholesterol-sulfate [extracellular] | several | - | - | -
MAR11894: Transport of 13-Cis-Retinoate | 13-cis-retinoate [cytosol] <-> 13-cis-retinoate [extracellular] | several | - | - | -
MAR11896: Transport of 9-Cis-Retinoate | 9-cis-retinoate [cytosol] <-> 9-cis-retinoate [extracellular] | several | - | - | -
MAR11900: 2, 5-Dihydroxybenzoate Diffusion, Cytosol | 2,5-dihydroxybenzoate [cytosol] <-> 2,5-dihydroxybenzoate [extracellular] | several | - | - | -
MAR11903: Formyl-N-Acetyl-5-Methoxykynurenamine Diffusion, Cytosol | formyl-N-acetyl-5-methoxykynurenamine [cytosol] <-> formyl-N-acetyl-5-methoxykynurenamine [extracellular] | several | - | - | -
MAR11905: Peroxynitrite Diffusion, Cytosol | peroxynitrite [cytosol] <-> peroxynitrite [extracellular] | several | - | - | -
MAR11913: Transport of HomocysteineThiolactone | homocysteine-thiolactone [cytosol] <-> homocysteine-thiolactone [extracellular] | several | - | - | -
MAR11915: Transport (ATP-Dependent) into Extracellular Space | ATP [cytosol] + gamma-glutamyl-cysteine [cytosol] + H2O [cytosol] -> ADP [cytosol] + gamma-glutamyl-cysteine [extracellular] + H+ [cytosol] + Pi [cytosol] | several | - | - | -
MAR11919: Melatonin Diffusion, Cytosol | melatonin [cytosol] -> melatonin [extracellular] | several | - | - | -
MAR11921: 6-Hydroxymelatonin Diffusion, Cytosol | 6-hydroxymelatonin [cytosol] -> 6-hydroxymelatonin [extracellular] | several | - | - | -
MAR11924: Assumed Passive Diffusion into Extracellular Space | picolinic acid [cytosol] <-> picolinic acid [extracellular] | several | - | - | -
MAR11928: Assumed Passive Diffusion into Extracellular Space | uroporphyrin I [cytosol] <-> uroporphyrin I [extracellular] | several | - | - | -
MAR11931: Assumed Passive Diffusion into Extracellular Space | porphobilinogen [cytosol] <-> porphobilinogen [extracellular] | several | - | - | -
MAR11935: Assumed Passive Diffusion into Extracellular Space | propane-1,2-diol [cytosol] <-> propane-1,2-diol [extracellular] | several | - | - | -
MAR11937: Assumed Passive Diffusion into Extracellular Space | S-adenosylmethioninamine [cytosol] <-> S-adenosylmethioninamine [extracellular] | several | - | - | -
MAR11939: Assumed Passive Diffusion into Extracellular Space | L-xylulose [cytosol] <-> L-xylulose [extracellular] | several | - | - | -
MAR11941: Assumed Passive Diffusion into Extracellular Space | D-xylulose [cytosol] <-> D-xylulose [extracellular] | several | - | - | -
MAR11943: Assumed Passive Diffusion into Extracellular Space | D-gluconic acid [cytosol] <-> D-gluconic acid [extracellular] | several | - | - | -
MAR11944: Assumed Passive Diffusion into Extracellular Space | malonic-dialdehyde [cytosol] <-> malonic-dialdehyde [extracellular] | several | - | - | -
MAR11950: Assumed Passive Diffusion into Extracellular Space | imidazole-4-acetate [extracellular] <-> imidazole-4-acetate [cytosol] | several | - | - | -
MAR11958: Passive Diffusion into Extracellular Space | sphinganine [extracellular] <-> sphinganine [cytosol] | several | - | - | -
MAR08737 | sphinganine [cytosol] <-> sphinganine [endoplasmic reticulum] | several | - | - | -
MAR11963: Assumed Passive Diffusion into Extracellular Space | 2-arachidonoylglycerol [cytosol] <-> 2-arachidonoylglycerol [extracellular] | several | - | - | -
MAR11968: Transport (ATP-Dependent) into Extracellular Space | 12,13-hydroxyoctadec-9(z)-enoate [cytosol] + ATP [cytosol] + H2O [cytosol] -> 12,13-hydroxyoctadec-9(z)-enoate [extracellular] + ADP [cytosol] + H+ [cytosol] + Pi [cytosol] | several | - | - | -
MAR11970: Transport (ATP-Dependent) into Extracellular Space | 9,10-hydroxyoctadec-12(Z)-enoate [cytosol] + ATP [cytosol] + H2O [cytosol] -> 9,10-hydroxyoctadec-12(Z)-enoate [extracellular] + ADP [cytosol] + H+ [cytosol] + Pi [cytosol] | several | - | - | -
MAR11973: Transport to Extracellular Space | fructose-1,6-bisphosphate [cytosol] <-> fructose-1,6-bisphosphate [extracellular] | several | - | - | -
MAR11976: Transport of Cocaine | cocaine [extracellular] <-> cocaine [cytosol] | several | - | - | -
MAR11977: Transport of Cocaine, Endoplasmic Reticulum | cocaine [cytosol] <-> cocaine [endoplasmic reticulum] | several | - | - | -
MAR11980: Transport of 5-Amino-2-Oxopentanoic Acid, Peroxisome | 5-amino-2-oxopentanoic acid [peroxisome] <-> 5-amino-2-oxopentanoic acid [cytosol] | several | - | - | -
MAR11979: Transport of 5-Amino-2-Oxopentanoic Acid, Extracellular | 5-amino-2-oxopentanoic acid [cytosol] <-> 5-amino-2-oxopentanoic acid [extracellular] | several | - | - | -
MAR11981: Transport of Lanosterol, Endoplasmic Reticulum | lanosterol [endoplasmic reticulum] -> lanosterol [cytosol] | several | - | - | -
MAR11972: Transport of Lanosterol | lanosterol [cytosol] -> lanosterol [extracellular] | several | - | - | -
MAR12006: Dopamine 4-0-Sulfate Transport (Diffusion) | Dopamine 4-O-Sulphate [cytosol] -> Dopamine 4-O-Sulphate [extracellular] | several | - | - | -
MAR12008: Dopamine 4-O-Glucuronide Transport | ATP [cytosol] + H2O [cytosol] + Dopamine-4-O-Glucuronide [cytosol] -> ADP [cytosol] + H+ [cytosol] + Pi [cytosol] + Dopamine-4-O-Glucuronide [extracellular] | several | 3.6.3.44 | ABCC1 | -
MAR12010: Dopamine 3-O-Glucuronide Transport | ATP [cytosol] + H2O [cytosol] + Dopamine-3-O-Glucuronide [cytosol] -> ADP [cytosol] + H+ [cytosol] + Pi [cytosol] + Dopamine-3-O-Glucuronide [extracellular] | several | 3.6.3.44 | ABCC1 | -
MAR12013_EXP_1: Transport of 5-S-Glutathionyl-L-Dopa | 5-S-glutathionyl-L-dopa [cytosol] + ATP [cytosol] + H2O [cytosol] -> 5-S-glutathionyl-L-dopa [extracellular] + ADP [cytosol] + H+ [cytosol] + Pi [cytosol] | several | 3.6.3.44 | RALBP1 | -
MAR12013_EXP_2: Transport of 5-S-Glutathionyl-L-Dopa | 5-S-glutathionyl-L-dopa [cytosol] + ATP [cytosol] + H2O [cytosol] -> 5-S-glutathionyl-L-dopa [extracellular] + ADP [cytosol] + H+ [cytosol] + Pi [cytosol] | several | 3.6.3.44 | ABCC1 | -
MAR12016: Transport of 5-S-Cysteinyldopa | 5-S-cysteinyldopa [cytosol] <-> 5-S-cysteinyldopa [extracellular] | several | - | - | -
MAR12025: Transport of 4-S-Glutathionyl-5, 6-Dihydroxyindoline | ATP [cytosol] + H2O [cytosol] + 4-S-Glutathionyl-5,6-Dihydroxyindoline [cytosol] -> ADP [cytosol] + H+ [cytosol] + Pi [cytosol] + 4-S-Glutathionyl-5,6-Dihydroxyindoline [extracellular] | several | - | - | -
MAR12027: Transport of 5-S-Cysteinyldopamine | 5-S-Cysteinyldopamine [cytosol] <-> 5-S-Cysteinyldopamine [extracellular] | several | - | - | -
MAR12029_EXP_1: Transport of 5-S-Glutathionyl-Dopamine | 5-S-glutathionyl-dopamine [cytosol] + ATP [cytosol] + H2O [cytosol] -> 5-S-glutathionyl-dopamine [extracellular] + ADP [cytosol] + H+ [cytosol] + Pi [cytosol] | several | 3.6.3.44 | RALBP1 | -
MAR12029_EXP_2: Transport of 5-S-Glutathionyl-Dopamine | 5-S-glutathionyl-dopamine [cytosol] + ATP [cytosol] + H2O [cytosol] -> 5-S-glutathionyl-dopamine [extracellular] + ADP [cytosol] + H+ [cytosol] + Pi [cytosol] | several | 3.6.3.44 | ABCC1 | -
MAR12031: Transport of 6, 7-Dihydroxy-1, 2, 3, 4-Tetrahydroisoquinoline | 6,7-dihydroxy-1,2,3,4-tetrahydroisoquinoline [cytosol] <-> 6,7-dihydroxy-1,2,3,4-tetrahydroisoquinoline [extracellular] | several | - | - | -
MAR12033: Transport of 6, 7-Dihydroxy-1, 2, 3, 4-Tetrahydroisoquinoline | 1,2-dehydrosalsolinol [cytosol] <-> 1,2-dehydrosalsolinol [extracellular] | several | - | - | -
MAR12040: Ceramide Diffusion | ceramide pool [extracellular] <-> ceramide pool [cytosol] | several | - | - | -
MAR00730 | ceramide pool [cytosol] <-> ceramide pool [endoplasmic reticulum] | several | - | CERT1 or VAPB or CSNK1G2 or PPM1L or PRKD1 | -
MAR00731 | ceramide pool [cytosol] -> ceramide pool [Golgi apparatus] | several | - | CERT1 | -
MAR12117: Ceramide Transport Protei | ceramide pool [cytosol] <-> ceramide pool [nucleus] | several | - | - | -
MAR12045: Ganglioside Ga1 (Asialo Gm1) Endocytosis | GA1 [extracellular] -> GA1 [lysosome] | several | - | - | -
MAR12048: Lactosylceramide Endocytosis | Galactosyl Glucosyl Ceramide [extracellular] -> Galactosyl Glucosyl Ceramide [Golgi apparatus] | several | - | - | -
MAR12049: Lactosylceramide Endocytosis | Galactosyl Glucosyl Ceramide [extracellular] -> Galactosyl Glucosyl Ceramide [lysosome] | several | - | - | -
MAR12051: Ganglioside Gd3 Endocytosis | GD3 [extracellular] -> GD3 [Golgi apparatus] | several | - | - | -
MAR12052: Ganglioside Gd3 Endocytosis | GD3 [extracellular] -> GD3 [lysosome] | several | - | - | -
MAR12122: Transport of Gd3, Lysosomal | GD3 [lysosome] -> GD3 [cytosol] | several | - | - | -
MAR12058: Ganglioside Gm1 Endocytosis | Ganglioside Gm1 [extracellular] -> Ganglioside Gm1 [lysosome] | several | - | - | -
MAR12059: Ganglioside Gm2 Endocytosis | GM2 [extracellular] -> GM2 [Golgi apparatus] | several | - | - | -
MAR12060: Ganglioside Gm2 Endocytosis | GM2 [extracellular] -> GM2 [lysosome] | several | - | - | -
MAR12090: Omega Hydroxy Testosterone Transport | 19-hydroxytestosterone [cytosol] <-> 19-hydroxytestosterone [endoplasmic reticulum] | several | - | - | -
MAR12093: Fatty Acid Intracellular Transport, Mitochondrial | (9Z,12Z,15Z,18Z)-tetracosatetraenoyl-CoA [cytosol] <-> (9Z,12Z,15Z,18Z)-tetracosatetraenoyl-CoA [mitochondria] | several | - | - | -
MAR12094: Fatty Acid Intracellular Transport, Mitochondrial | (6Z,9Z,12Z,15Z,18Z)-tetracosapentaenoyl-CoA [cytosol] <-> (6Z,9Z,12Z,15Z,18Z)-tetracosapentaenoyl-CoA [mitochondria] | several | - | - | -
MAR12095: Fatty Acid Intracellular Transport, Mitochondrial | (9Z,12Z,15Z,18Z,21Z)-tetracosapentaenoyl-CoA [cytosol] <-> (9Z,12Z,15Z,18Z,21Z)-tetracosapentaenoyl-CoA [mitochondria] | several | - | - | -
MAR12113: Transport of 3, 4-Dihydroxyphenylethanol via Passive Diffusion | 3,4-Dihydroxyphenylethanol [extracellular] <-> 3,4-Dihydroxyphenylethanol [cytosol] | several | - | - | -
MAR12115: Galactocerebroside Intracellular Transport | D-galactosyl-N-acylsphingosine [cytosol] <-> D-galactosyl-N-acylsphingosine [endoplasmic reticulum] | several | - | - | -
MAR12116: Galactocerebroside Intracellular Transport | D-galactosyl-N-acylsphingosine [cytosol] <-> D-galactosyl-N-acylsphingosine [nucleus] | several | - | - | -
MAR12118: Transport of Gd1A | GD1a [Golgi apparatus] -> GD1a [cytosol] | several | - | - | -
MAR12120: ADP/ATP Transporter, Golgi | ADP [Golgi apparatus] + ATP [cytosol] -> ADP [cytosol] + ATP [Golgi apparatus] | several | - | - | -
MAR12121: Transport of Gd1B | GD1b [cytosol] <-> GD1b [lysosome] | several | - | - | -
MAR12124: Adenosine 3', 5'-Bisphosphate Lysosome Transport | PAP [lysosome] -> PAP [cytosol] | several | - | - | -
MAR12169_EXP_1: Glucuronidated bile acid excretion (CA-24G) | ATP [cytosol] + H2O [cytosol] + Cholic acid-24glucuronide, CA-24G [cytosol] -> ADP [cytosol] + H+ [cytosol] + Pi [cytosol] + Cholic acid-24glucuronide, CA-24G [extracellular] | several | - | ABCC2 | -
MAR12169_EXP_2: Glucuronidated bile acid excretion (CA-24G) | ATP [cytosol] + H2O [cytosol] + Cholic acid-24glucuronide, CA-24G [cytosol] -> ADP [cytosol] + H+ [cytosol] + Pi [cytosol] + Cholic acid-24glucuronide, CA-24G [extracellular] | several | - | ABCC3 | -
MAR12169_EXP_3: Glucuronidated bile acid excretion (CA-24G) | ATP [cytosol] + H2O [cytosol] + Cholic acid-24glucuronide, CA-24G [cytosol] -> ADP [cytosol] + H+ [cytosol] + Pi [cytosol] + Cholic acid-24glucuronide, CA-24G [extracellular] | several | - | ABCG2 | -
MAR12170: Glucuronidated Compound Transport (CA-24G) | Cholic acid-24glucuronide, CA-24G [cytosol] <-> Cholic acid-24glucuronide, CA-24G [endoplasmic reticulum] | several | - | - | -
MAR12176_EXP_1: Glucuronidated bile acid excretion (CDCA-24G) | ATP [cytosol] + H2O [cytosol] + Chenodeoxycholic acid-24glucuronide, CDCA-24G [cytosol] -> ADP [cytosol] + H+ [cytosol] + Pi [cytosol] + Chenodeoxycholic acid-24glucuronide, CDCA-24G [extracellular] | several | - | ABCC2 | -
MAR12176_EXP_2: Glucuronidated bile acid excretion (CDCA-24G) | ATP [cytosol] + H2O [cytosol] + Chenodeoxycholic acid-24glucuronide, CDCA-24G [cytosol] -> ADP [cytosol] + H+ [cytosol] + Pi [cytosol] + Chenodeoxycholic acid-24glucuronide, CDCA-24G [extracellular] | several | - | ABCB11 | -
MAR12176_EXP_3: Glucuronidated bile acid excretion (CDCA-24G) | ATP [cytosol] + H2O [cytosol] + Chenodeoxycholic acid-24glucuronide, CDCA-24G [cytosol] -> ADP [cytosol] + H+ [cytosol] + Pi [cytosol] + Chenodeoxycholic acid-24glucuronide, CDCA-24G [extracellular] | several | - | ABCC3 | -
MAR12176_EXP_4: Glucuronidated bile acid excretion (CDCA-24G) | ATP [cytosol] + H2O [cytosol] + Chenodeoxycholic acid-24glucuronide, CDCA-24G [cytosol] -> ADP [cytosol] + H+ [cytosol] + Pi [cytosol] + Chenodeoxycholic acid-24glucuronide, CDCA-24G [extracellular] | several | - | ABCG2 | -
MAR12177: Glucuronidated Compound Transport (CDCA-24G) | Chenodeoxycholic acid-24glucuronide, CDCA-24G [cytosol] <-> Chenodeoxycholic acid-24glucuronide, CDCA-24G [endoplasmic reticulum] | several | - | - | -
MAR12180_EXP_1: Glucuronidated bile acid excretion (CDCA-3G) | ATP [cytosol] + H2O [cytosol] + Chenodeoxycholic acid-3glucuronide, CDCA-3G [cytosol] -> ADP [cytosol] + H+ [cytosol] + Pi [cytosol] + Chenodeoxycholic acid-3glucuronide, CDCA-3G [extracellular] | several | - | ABCC2 | -
MAR12180_EXP_2: Glucuronidated bile acid excretion (CDCA-3G) | ATP [cytosol] + H2O [cytosol] + Chenodeoxycholic acid-3glucuronide, CDCA-3G [cytosol] -> ADP [cytosol] + H+ [cytosol] + Pi [cytosol] + Chenodeoxycholic acid-3glucuronide, CDCA-3G [extracellular] | several | - | ABCB11 | -
MAR12180_EXP_3: Glucuronidated bile acid excretion (CDCA-3G) | ATP [cytosol] + H2O [cytosol] + Chenodeoxycholic acid-3glucuronide, CDCA-3G [cytosol] -> ADP [cytosol] + H+ [cytosol] + Pi [cytosol] + Chenodeoxycholic acid-3glucuronide, CDCA-3G [extracellular] | several | - | ABCC3 | -
MAR12180_EXP_4: Glucuronidated bile acid excretion (CDCA-3G) | ATP [cytosol] + H2O [cytosol] + Chenodeoxycholic acid-3glucuronide, CDCA-3G [cytosol] -> ADP [cytosol] + H+ [cytosol] + Pi [cytosol] + Chenodeoxycholic acid-3glucuronide, CDCA-3G [extracellular] | several | - | ABCG2 | -
MAR12181: Glucuronidated Compound Transport (CDCA-3G) | Chenodeoxycholic acid-3glucuronide, CDCA-3G [cytosol] <-> Chenodeoxycholic acid-3glucuronide, CDCA-3G [endoplasmic reticulum] | several | - | - | -
MAR12189_EXP_1: Glucuronidated bile acid excretion (DCA-24g) | ATP [cytosol] + H2O [cytosol] + Deoxycholic acid-24glucuronide, CDA-24G [cytosol] -> ADP [cytosol] + H+ [cytosol] + Pi [cytosol] + Deoxycholic acid-24glucuronide, CDA-24G [extracellular] | several | - | ABCC2 | -
MAR12189_EXP_2: Glucuronidated bile acid excretion (DCA-24g) | ATP [cytosol] + H2O [cytosol] + Deoxycholic acid-24glucuronide, CDA-24G [cytosol] -> ADP [cytosol] + H+ [cytosol] + Pi [cytosol] + Deoxycholic acid-24glucuronide, CDA-24G [extracellular] | several | - | ABCB11 | -
MAR12189_EXP_3: Glucuronidated bile acid excretion (DCA-24g) | ATP [cytosol] + H2O [cytosol] + Deoxycholic acid-24glucuronide, CDA-24G [cytosol] -> ADP [cytosol] + H+ [cytosol] + Pi [cytosol] + Deoxycholic acid-24glucuronide, CDA-24G [extracellular] | several | - | ABCC3 | -
MAR12189_EXP_4: Glucuronidated bile acid excretion (DCA-24g) | ATP [cytosol] + H2O [cytosol] + Deoxycholic acid-24glucuronide, CDA-24G [cytosol] -> ADP [cytosol] + H+ [cytosol] + Pi [cytosol] + Deoxycholic acid-24glucuronide, CDA-24G [extracellular] | several | - | ABCG2 | -
MAR12190: Glucuronidated Compound Transport (DCA-24g) | Deoxycholic acid-24glucuronide, CDA-24G [cytosol] <-> Deoxycholic acid-24glucuronide, CDA-24G [endoplasmic reticulum] | several | - | - | -
MAR12193_EXP_1: Glucuronidated bile acid excretion (DCA-3G) | ATP [cytosol] + H2O [cytosol] + Deoxycholic acid-3glucuronide, CDA-3G [cytosol] -> ADP [cytosol] + H+ [cytosol] + Pi [cytosol] + Deoxycholic acid-3glucuronide, CDA-3G [extracellular] | several | - | ABCC2 | -
MAR12193_EXP_2: Glucuronidated bile acid excretion (DCA-3G) | ATP [cytosol] + H2O [cytosol] + Deoxycholic acid-3glucuronide, CDA-3G [cytosol] -> ADP [cytosol] + H+ [cytosol] + Pi [cytosol] + Deoxycholic acid-3glucuronide, CDA-3G [extracellular] | several | - | ABCB11 | -
MAR12193_EXP_3: Glucuronidated bile acid excretion (DCA-3G) | ATP [cytosol] + H2O [cytosol] + Deoxycholic acid-3glucuronide, CDA-3G [cytosol] -> ADP [cytosol] + H+ [cytosol] + Pi [cytosol] + Deoxycholic acid-3glucuronide, CDA-3G [extracellular] | several | - | ABCC3 | -
MAR12193_EXP_4: Glucuronidated bile acid excretion (DCA-3G) | ATP [cytosol] + H2O [cytosol] + Deoxycholic acid-3glucuronide, CDA-3G [cytosol] -> ADP [cytosol] + H+ [cytosol] + Pi [cytosol] + Deoxycholic acid-3glucuronide, CDA-3G [extracellular] | several | - | ABCG2 | -
MAR12194: Glucuronidated Compound Transport (DCA-3G) | Deoxycholic acid-3glucuronide, CDA-3G [cytosol] <-> Deoxycholic acid-3glucuronide, CDA-3G [endoplasmic reticulum] | several | - | - | -
MAR12248_EXP_1: Glucuronidated bile acid excretion (HCA-24G) | ATP [cytosol] + H2O [cytosol] + Hyocholic acid-24glucuronide, HCA-24G [cytosol] -> ADP [cytosol] + H+ [cytosol] + Pi [cytosol] + Hyocholic acid-24glucuronide, HCA-24G [extracellular] | several | - | ABCC2 | -
MAR12248_EXP_2: Glucuronidated bile acid excretion (HCA-24G) | ATP [cytosol] + H2O [cytosol] + Hyocholic acid-24glucuronide, HCA-24G [cytosol] -> ADP [cytosol] + H+ [cytosol] + Pi [cytosol] + Hyocholic acid-24glucuronide, HCA-24G [extracellular] | several | - | ABCB11 | -
MAR12248_EXP_3: Glucuronidated bile acid excretion (HCA-24G) | ATP [cytosol] + H2O [cytosol] + Hyocholic acid-24glucuronide, HCA-24G [cytosol] -> ADP [cytosol] + H+ [cytosol] + Pi [cytosol] + Hyocholic acid-24glucuronide, HCA-24G [extracellular] | several | - | ABCC3 | -
MAR12248_EXP_4: Glucuronidated bile acid excretion (HCA-24G) | ATP [cytosol] + H2O [cytosol] + Hyocholic acid-24glucuronide, HCA-24G [cytosol] -> ADP [cytosol] + H+ [cytosol] + Pi [cytosol] + Hyocholic acid-24glucuronide, HCA-24G [extracellular] | several | - | ABCG2 | -
MAR12249: Glucuronidated Compound Transport (HCA-24G) | Hyocholic acid-24glucuronide, HCA-24G [cytosol] <-> Hyocholic acid-24glucuronide, HCA-24G [endoplasmic reticulum] | several | - | - | -
MAR12252_EXP_1: Glucuronidated bile acid excretion (HCA-6G) | ATP [cytosol] + H2O [cytosol] + Hyocholic acid-6glucuronide, HCA-6G [cytosol] -> ADP [cytosol] + H+ [cytosol] + Pi [cytosol] + Hyocholic acid-6glucuronide, HCA-6G [extracellular] | several | - | ABCC2 | -
MAR12252_EXP_2: Glucuronidated bile acid excretion (HCA-6G) | ATP [cytosol] + H2O [cytosol] + Hyocholic acid-6glucuronide, HCA-6G [cytosol] -> ADP [cytosol] + H+ [cytosol] + Pi [cytosol] + Hyocholic acid-6glucuronide, HCA-6G [extracellular] | several | - | ABCB11 | -
MAR12252_EXP_3: Glucuronidated bile acid excretion (HCA-6G) | ATP [cytosol] + H2O [cytosol] + Hyocholic acid-6glucuronide, HCA-6G [cytosol] -> ADP [cytosol] + H+ [cytosol] + Pi [cytosol] + Hyocholic acid-6glucuronide, HCA-6G [extracellular] | several | - | ABCC3 | -
MAR12252_EXP_4: Glucuronidated bile acid excretion (HCA-6G) | ATP [cytosol] + H2O [cytosol] + Hyocholic acid-6glucuronide, HCA-6G [cytosol] -> ADP [cytosol] + H+ [cytosol] + Pi [cytosol] + Hyocholic acid-6glucuronide, HCA-6G [extracellular] | several | - | ABCG2 | -
MAR12253: Glucuronidated Compound Transport (HCA-6G) | Hyocholic acid-6glucuronide, HCA-6G [cytosol] <-> Hyocholic acid-6glucuronide, HCA-6G [endoplasmic reticulum] | several | - | - | -
MAR12256_EXP_1: Glucuronidated bile acid excretion (HDCA-24G) | ATP [cytosol] + H2O [cytosol] + Hyodeoxycholic acid-24glucuronide, HDCA-24G [cytosol] -> ADP [cytosol] + H+ [cytosol] + Pi [cytosol] + Hyodeoxycholic acid-24glucuronide, HDCA-24G [extracellular] | several | - | ABCC2 | -
MAR12256_EXP_2: Glucuronidated bile acid excretion (HDCA-24G) | ATP [cytosol] + H2O [cytosol] + Hyodeoxycholic acid-24glucuronide, HDCA-24G [cytosol] -> ADP [cytosol] + H+ [cytosol] + Pi [cytosol] + Hyodeoxycholic acid-24glucuronide, HDCA-24G [extracellular] | several | - | ABCB11 | -
MAR12256_EXP_3: Glucuronidated bile acid excretion (HDCA-24G) | ATP [cytosol] + H2O [cytosol] + Hyodeoxycholic acid-24glucuronide, HDCA-24G [cytosol] -> ADP [cytosol] + H+ [cytosol] + Pi [cytosol] + Hyodeoxycholic acid-24glucuronide, HDCA-24G [extracellular] | several | - | ABCC3 | -
MAR12256_EXP_4: Glucuronidated bile acid excretion (HDCA-24G) | ATP [cytosol] + H2O [cytosol] + Hyodeoxycholic acid-24glucuronide, HDCA-24G [cytosol] -> ADP [cytosol] + H+ [cytosol] + Pi [cytosol] + Hyodeoxycholic acid-24glucuronide, HDCA-24G [extracellular] | several | - | ABCG2 | -
MAR12257: Glucuronidated Compound Transport (HDCA-24G) | Hyodeoxycholic acid-24glucuronide, HDCA-24G [cytosol] <-> Hyodeoxycholic acid-24glucuronide, HDCA-24G [endoplasmic reticulum] | several | - | - | -
MAR12260_EXP_1: Glucuronidated bile acid excretion (HDCA-6G) | ATP [cytosol] + H2O [cytosol] + Hyodeoxycholic acid-6glucuronide, HDCA-6G [cytosol] -> ADP [cytosol] + H+ [cytosol] + Pi [cytosol] + Hyodeoxycholic acid-6glucuronide, HDCA-6G [extracellular] | several | - | ABCC2 | -
MAR12260_EXP_2: Glucuronidated bile acid excretion (HDCA-6G) | ATP [cytosol] + H2O [cytosol] + Hyodeoxycholic acid-6glucuronide, HDCA-6G [cytosol] -> ADP [cytosol] + H+ [cytosol] + Pi [cytosol] + Hyodeoxycholic acid-6glucuronide, HDCA-6G [extracellular] | several | - | ABCB11 | -
MAR12260_EXP_3: Glucuronidated bile acid excretion (HDCA-6G) | ATP [cytosol] + H2O [cytosol] + Hyodeoxycholic acid-6glucuronide, HDCA-6G [cytosol] -> ADP [cytosol] + H+ [cytosol] + Pi [cytosol] + Hyodeoxycholic acid-6glucuronide, HDCA-6G [extracellular] | several | - | ABCC3 | -
MAR12260_EXP_4: Glucuronidated bile acid excretion (HDCA-6G) | ATP [cytosol] + H2O [cytosol] + Hyodeoxycholic acid-6glucuronide, HDCA-6G [cytosol] -> ADP [cytosol] + H+ [cytosol] + Pi [cytosol] + Hyodeoxycholic acid-6glucuronide, HDCA-6G [extracellular] | several | - | ABCG2 | -
MAR12261: Glucuronidated Compound Transport (HDCA-6G) | Hyodeoxycholic acid-6glucuronide, HDCA-6G [cytosol] <-> Hyodeoxycholic acid-6glucuronide, HDCA-6G [endoplasmic reticulum] | several | - | - | -
MAR12274_EXP_1: Glucuronidated bile acid excretion (LCA-24G) | ATP [cytosol] + H2O [cytosol] + Lithocholic acid-24glucuronide, CDCA-24G [cytosol] -> ADP [cytosol] + H+ [cytosol] + Pi [cytosol] + Lithocholic acid-24glucuronide, CDCA-24G [extracellular] | several | - | ABCC2 | -
MAR12274_EXP_2: Glucuronidated bile acid excretion (LCA-24G) | ATP [cytosol] + H2O [cytosol] + Lithocholic acid-24glucuronide, CDCA-24G [cytosol] -> ADP [cytosol] + H+ [cytosol] + Pi [cytosol] + Lithocholic acid-24glucuronide, CDCA-24G [extracellular] | several | - | ABCB11 | -
MAR12274_EXP_3: Glucuronidated bile acid excretion (LCA-24G) | ATP [cytosol] + H2O [cytosol] + Lithocholic acid-24glucuronide, CDCA-24G [cytosol] -> ADP [cytosol] + H+ [cytosol] + Pi [cytosol] + Lithocholic acid-24glucuronide, CDCA-24G [extracellular] | several | - | ABCC3 | -
MAR12274_EXP_4: Glucuronidated bile acid excretion (LCA-24G) | ATP [cytosol] + H2O [cytosol] + Lithocholic acid-24glucuronide, CDCA-24G [cytosol] -> ADP [cytosol] + H+ [cytosol] + Pi [cytosol] + Lithocholic acid-24glucuronide, CDCA-24G [extracellular] | several | - | ABCG2 | -
MAR12275: Glucuronidated Compound Transport (LCA-24G) | Lithocholic acid-24glucuronide, CDCA-24G [cytosol] <-> Lithocholic acid-24glucuronide, CDCA-24G [endoplasmic reticulum] | several | - | - | -
MAR12278_EXP_1: Glucuronidated bile acid excretion (LCA-3G) | ATP [cytosol] + H2O [cytosol] + Lithocholic acid-3glucuronide, CDCA-3G [cytosol] -> ADP [cytosol] + H+ [cytosol] + Pi [cytosol] + Lithocholic acid-3glucuronide, CDCA-3G [extracellular] | several | - | ABCC2 | -
MAR12278_EXP_2: Glucuronidated bile acid excretion (LCA-3G) | ATP [cytosol] + H2O [cytosol] + Lithocholic acid-3glucuronide, CDCA-3G [cytosol] -> ADP [cytosol] + H+ [cytosol] + Pi [cytosol] + Lithocholic acid-3glucuronide, CDCA-3G [extracellular] | several | - | ABCB11 | -
MAR12278_EXP_3: Glucuronidated bile acid excretion (LCA-3G) | ATP [cytosol] + H2O [cytosol] + Lithocholic acid-3glucuronide, CDCA-3G [cytosol] -> ADP [cytosol] + H+ [cytosol] + Pi [cytosol] + Lithocholic acid-3glucuronide, CDCA-3G [extracellular] | several | - | ABCC3 | -
MAR12278_EXP_4: Glucuronidated bile acid excretion (LCA-3G) | ATP [cytosol] + H2O [cytosol] + Lithocholic acid-3glucuronide, CDCA-3G [cytosol] -> ADP [cytosol] + H+ [cytosol] + Pi [cytosol] + Lithocholic acid-3glucuronide, CDCA-3G [extracellular] | several | - | ABCG2 | -
MAR12279: Glucuronidated Compound Transport (LCA-3G) | Lithocholic acid-3glucuronide, CDCA-3G [cytosol] <-> Lithocholic acid-3glucuronide, CDCA-3G [endoplasmic reticulum] | several | - | - | -
MAR12283: Bile salt transport (hyodeoxycholic acid) | hyodeoxycholate [cytosol] <-> hyodeoxycholate [endoplasmic reticulum] | several | - | - | -
MAR12336: uptake of 1-OH-midazolam-glucuronide into hepatocytes | 1'-OH-midazolam-glucuronide [extracellular] <-> 1'-OH-midazolam-glucuronide [cytosol] | several | - | - | -
MAR12883: 1HMDGLUCitr | 1'-OH-midazolam-glucuronide [endoplasmic reticulum] <-> 1'-OH-midazolam-glucuronide [cytosol] | several | - | - | -
MAR12370: release of 3-hydroxy-lovastatin acid form into bile | ATP [cytosol] + H2O [cytosol] + 3''-hydroxy-lovastatin acid form [cytosol] -> ADP [cytosol] + H+ [cytosol] + Pi [cytosol] + 3''-hydroxy-lovastatin acid form [extracellular] | several | - | - | -
MAR12373: efflux of 3-S-hydroxy-pravastatin-tetranor into bile | ATP [cytosol] + H2O [cytosol] + 3'-S-hydroxy-pravastatin-tetranor [cytosol] -> ADP [cytosol] + H+ [cytosol] + Pi [cytosol] + 3'-S-hydroxy-pravastatin-tetranor [extracellular] | several | - | ABCC2 or ABCB11 or ABCG2 | -
MAR12374: exit of 3-S-hydroxy-pravastatin-tetranor into hepatic vein | 3'-S-hydroxy-pravastatin-tetranor [cytosol] <-> 3'-S-hydroxy-pravastatin-tetranor [extracellular] | several | - | - | -
MAR12380: efflux of 3-hydroxy-simvastatin-acid form into bile | ATP [cytosol] + H2O [cytosol] + 3'-hydroxy-simvastatin-acid form [cytosol] -> ADP [cytosol] + H+ [cytosol] + Pi [cytosol] + 3'-hydroxy-simvastatin-acid form [extracellular] | several | - | - | -
MAR12388: efflux of 3-OH-acetaminophen into hepatic vein | ATP [cytosol] + H2O [cytosol] + 3-hydroxy-acetaminophen [cytosol] -> ADP [cytosol] + H+ [cytosol] + Pi [cytosol] + 3-hydroxy-acetaminophen [extracellular] | several | - | - | -
MAR12413: exit of 5-hydroxy-fluvastatin-glucuronide into hepatic vein for excretion in urine | 5-hydroxy-fluvastatin-glucuronide [cytosol] <-> 5-hydroxy-fluvastatin-glucuronide [extracellular] | several | - | - | -